1778263.0 (lanl/friendlyNets): One carbon pool by folate
Organism: Candidatus Hoaglandella endobia
6 reactions and 2 genes.
The model file names no subsystems; reactions are grouped by the subsystem or pathway that their identifiers have in BiGG, VMH, KEGG or MetaCyc, so a group may be only a fragment of its pathway.

1. 5,10-methylenetetrahydrofolate:NADP+ oxidoreductase (rxn00907_c0), EC 1.5.1.5
   NADP + 5-10-Methylenetetrahydrofolate ⇌ 5-10-Methenyltetrahydrofolate + NADPH  (cytosol)
   Genes: CUX97343.1

2. 5,10-Methenyltetrahydrofolate 5-hydrolase(decyclizing) (rxn01211_c0), EC 3.5.4.9
   H2O + 5-10-Methenyltetrahydrofolate ⇌ 10-Formyltetrahydrofolate + H+  (cytosol)
   Genes: CUX97343.1

3. S-Aminomethyldihydrolipoylprotein:(6S)-tetrahydrofolate aminomethyltransferase (ammonia-forming) (rxn01652_c0), EC 2.1.2.10
   H2O + 5-10-Methenyltetrahydrofolate ⇌ 5-Formyltetrahydrofolate + H+  (cytosol)
   Genes: CUX97007.1

4. 5-methyltetrahydrofolate:NAD+ oxidoreductase (rxn04954_c0), EC 1.5.1.20
   NADH + H+ + 5-10-Methylenetetrahydrofolate → NAD + 5-Methyltetrahydrofolate  (cytosol)

5. Dihydrofolate:NADP+ oxidoreductase (rxn01602_c0), EC 1.5.1.3
   Folate + NADPH + H+ → Dihydrofolate + NADP  (cytosol)

6. 5,6,7,8-Tetrahydrofolate:NADP+ oxidoreductase (rxn00686_c0), EC 1.5.1.3
   NADPH + H+ + Dihydrofolate → NADP + Tetrahydrofolate  (cytosol)